Lipopolysaccharide Biosynthesis / Recycling in Achromobacter xylosoxidans
Subsystem of Achromobacter xylosoxidans GCA_003293615.1 (cristalzucsd/Achromobacter_xylosoxidans), a genome-scale metabolic model of Achromobacter xylosoxidans. It holds 41 reactions and 34 genes.
The model file names no subsystems; reactions are grouped by the subsystem or pathway that their identifiers have in BiGG, VMH, KEGG or MetaCyc, so a group may be only a fragment of its pathway.

reaction | equation | compartment | EC | gene rule | PMID
Glucosyltransferase I (LPS core synthesis) | Inner core oligosaccharide lipid A (E coli) + UDPglucose => H+ + Glucosyl-inner core oligosaccharide lipid A + UDP | cytoplasm | - | G_AXA76607__46__1 | -
Glucosyltransferase III (LPS core synthesis) | Glucosyl-galactosyl-glucosyl-inner core oligosaccharide lipid A + UDPglucose => H+ + Glucosyl-glucosyl-galactosyl-glucosyl-inner core oligosaccharide lipid A + UDP | cytoplasm | - | G_AXA76609__46__1 | -
Heptosyltransferase IV (LPS core synthesis) | ADP-L-glycero-D-manno-heptose + Glucosyl-glucosyl-galactosyl-glucosyl-inner core oligosaccharide lipid A => H+ + ADP + Core oligosaccharide lipid A | cytoplasm | 2.4.1.56 | G_AXA76694__46__1 | -
Core oligosaccharide lipid A transport via ABC system (periplasm) | ATP [cytoplasm] + H2O [cytoplasm] + Core oligosaccharide lipid A [cytoplasm] => H+ [cytoplasm] + ADP [cytoplasm] + Phosphate [cytoplasm] + Core oligosaccharide lipid A [periplasm] | several | - | G_AXA76614__46__1 | -
Core oligosaccharide lipid A transport via ABC system (periplasm to extracellular) | ATP [cytoplasm] + Core oligosaccharide lipid A [periplasm] + H2O [cytoplasm] => H+ [cytoplasm] + ADP [cytoplasm] + Phosphate [cytoplasm] + Core oligosaccharide lipid A [extracellular] | several | - | (G_AXA79245__46__1 or G_AXA79245__46__1) and G_AXA76907__46__1 and G_AXA76908__46__1 and G_AXA76227__46__1 and G_AXA75579__46__1 and G_AXA76909__46__1 and G_AXA75806__46__1 | -
Core oligosaccharide lipid A:hexadecanoate transferase (n-C16:0) (extracellular membrane) | H+ + Core oligosaccharide lipid A + Hexadecanoate (n-C16:0) => Hepta-acylated core oligosaccharide lipid A (E. coli) + H2O | extracellular | - | G_AXA75765__46__1 | -
Enterobacterial common antigen transferase (flippase, cytoplasm to periplasm) | Undecaprenyl-diphospho N-acetylglucosamine-N-acetylmannosaminuronate-N-acetamido-4,6-dideoxy-D-galactose [cytoplasm] => Undecaprenyl-diphospho N-acetylglucosamine-N-acetylmannosaminuronate-N-acetamido-4,6-dideoxy-D-galactose [periplasm] | several | - | G_AXA79932__46__1 | -
KDO(2)-lipid IV A transport via ABC system (periplasm to extracellular) | ATP [cytoplasm] + KDO(2)-lipid IV(A) [periplasm] + H2O [cytoplasm] => H+ [cytoplasm] + ADP [cytoplasm] + Phosphate [cytoplasm] + KDO(2)-lipid IV(A) [extracellular] | several | - | G_AXA76907__46__1 | -
Arabinose modified core oligosaccharide lipid A transport via ABC system (periplasm to extracellular) | ATP [cytoplasm] + 4-Amino-4-deoxy-L-arabinose modified core oligosaccharide lipid A [periplasm] + H2O [cytoplasm] => H+ [cytoplasm] + ADP [cytoplasm] + Phosphate [cytoplasm] + 4-Amino-4-deoxy-L-arabinose modified core oligosaccharide lipid A [extracellular] | several | - | G_AXA76907__46__1 | -
Enterobacterial common antigen (x4) core oligosaccharide lipid A transport via ABC system (periplasm to extracellular) | ATP [cytoplasm] + (enterobacterial common antigen)x4 core oligosaccharide lipid A [periplasm] + H2O [cytoplasm] => H+ [cytoplasm] + ADP [cytoplasm] + Phosphate [cytoplasm] + (enterobacterial common antigen)x4 core oligosaccharide lipid A [extracellular] | several | - | G_AXA76433__46__1 | -
Core oligosaccharide lipid A diphosphate transport via ABC system (periplasm to extracellular) | Core oligosaccharide lipid A diphosphate [periplasm] + ATP [cytoplasm] + H2O [cytoplasm] => H+ [cytoplasm] + ADP [cytoplasm] + Phosphate [cytoplasm] + Core oligosaccharide lipid A diphosphate [extracellular] | several | - | G_AXA76907__46__1 | -
Sedoheptulose 7-phosphate isomerase | Sedoheptulose 7-phosphate => D-Glycero-D-manno-heptose 7-phosphate | cytoplasm | 5.3.1.28 | G_AXA76896__46__1 | -
D-glycero-D-manno-heptose 7-phosphate kinase | ATP + D-Glycero-D-manno-heptose 7-phosphate => H+ + ADP + D-Glycero-D-manno-heptose 1,7-bisphosphate | cytoplasm | - | G_AXA76352__46__1 | -
D-glycero-D-manno-heptose 1,7-bisphosphate phosphatase | H2O + D-Glycero-D-manno-heptose 1,7-bisphosphate => Phosphate + D-Glycero-D-manno-heptose 1-phosphate | cytoplasm | - | G_AXA75817__46__1 | -
D-glycero-D-manno-hepose 1-phosphate adenyltransferase | H+ + ATP + D-Glycero-D-manno-heptose 1-phosphate => Diphosphate + ADP-D-glycero-D-manno-heptose | cytoplasm | 2.7.7.70 | G_AXA75467__46__1 or G_AXA76352__46__1 | -
ADP-D-glycero-D-manno-heptose epimerase | ADP-D-glycero-D-manno-heptose => ADP-L-glycero-D-manno-heptose | cytoplasm | 5.1.3.20 | G_AXA76353__46__1 | -
Heptosyltransferase I (LPS core synthesis) | ADP-L-glycero-D-manno-heptose + KDO(2)-lipid (A) => H+ + Heptosyl-kdo2-lipidA + ADP | cytoplasm | 2.4 | G_AXA80532__46__1 | -
Heptosyltransferase III (LPS core synthesis) | ADP-L-glycero-D-manno-heptose + Phospho-heptosyl-heptosyl-kdo2-lipidA => Heptosyl-phospho-heptosyl-heptosyl-kdo2-lipidA + H+ + ADP | cytoplasm | - | G_AXA80532__46__1 | -
Undecaprenyl phosphate-L-Ara4FN transferase | Uridine 5''-diphospho-{beta}-4-deoxy-4-formamido-L-arabinose + Undecaprenyl phosphate => Undecaprenyl phosphate-4-amino-4-formyl-L-arabinose + UDP | cytoplasm | - | G_AXA75680__46__1 | -
Phosphoethanolamine lipid A transport via ABC system (periplasm to extracellular) | ATP [cytoplasm] + Phosphoethanolamine KDO(2)-lipid (A) [periplasm] + H2O [cytoplasm] => H+ [cytoplasm] + ADP [cytoplasm] + Phosphate [cytoplasm] + Phosphoethanolamine KDO(2)-lipid (A) [extracellular] | several | - | G_AXA74988__46__1 | -
O16 antigen (x4) core oligosaccharide lipid A transport via ABC system (periplasm to extracellular) | ATP [cytoplasm] + H2O [cytoplasm] + (O16 antigen)x4 core oligosaccharide lipid A [periplasm] => H+ [cytoplasm] + (O16 antigen)x4 core oligosaccharide lipid A [extracellular] + ADP [cytoplasm] + Phosphate [cytoplasm] | several | - | (G_AXA79245__46__1 or G_AXA79245__46__1) and G_AXA76907__46__1 and G_AXA76908__46__1 and G_AXA76227__46__1 and G_AXA75579__46__1 and G_AXA76909__46__1 and G_AXA75806__46__1 | -
UDP-N-acetylglucosamine acyltransferase | UDP-N-acetyl-D-glucosamine + (R)-3-Hydroxytetradecanoyl-[acyl-carrier protein] <=> UDP-3-O-(3-hydroxytetradecanoyl)-N-acetylglucosamine + Acyl carrier protein | cytoplasm | 2.3.1.129 | G_AXA77483__46__1 | -
UDP-3-O-acetylglucosamine deacetylase | UDP-3-O-(3-hydroxytetradecanoyl)-N-acetylglucosamine + H2O => Acetate + UDP-3-O-(3-hydroxytetradecanoyl)-D-glucosamine | cytoplasm | 3.5.1.108 | G_AXA75753__46__1 | -
UDP-3-O-(3-hydroxymyristoyl)glucosamine acyltransferase | UDP-3-O-(3-hydroxytetradecanoyl)-D-glucosamine + (R)-3-Hydroxytetradecanoyl-[acyl-carrier protein] => H+ + UDP-2,3-bis(3-hydroxytetradecanoyl)glucosamine + Acyl carrier protein | cytoplasm | 2.3.1.191 | G_AXA77481__46__1 | -
UDP-sugar hydrolase | UDP-2,3-bis(3-hydroxytetradecanoyl)glucosamine + H2O => 2 H+ + UMP + 2,3-Bis(3-hydroxytetradecanoyl)-beta-D-glucosaminyl 1-phosphate | cytoplasm | 3.6.1.54 | G_AXA79159__46__1 | -
Lipid A disaccaride synthase | 2,3-Bis(3-hydroxytetradecanoyl)-beta-D-glucosaminyl 1-phosphate + UDP-2,3-bis(3-hydroxytetradecanoyl)glucosamine => H+ + Lipid A Disaccharide + UDP | cytoplasm | 2.4.1.182 | G_AXA77484__46__1 | -
Tetraacyldisaccharide 4'kinase | ATP + Lipid A Disaccharide => H+ + ADP + 2,3,2'3'-Tetrakis(beta-hydroxymyristoyl)-D-glucosaminyl-1,6-beta-D-glucosamine 1,4'-bisphosphate | cytoplasm | 2.7.1.130 | G_AXA78589__46__1 | -
3-deoxy-D-manno-octulosonic acid transferase | CMP-3-deoxy-D-manno-octulosonate + 2,3,2'3'-Tetrakis(beta-hydroxymyristoyl)-D-glucosaminyl-1,6-beta-D-glucosamine 1,4'-bisphosphate => H+ + CMP + KDO-lipid IV(A) | cytoplasm | 2.4.99.12 | G_AXA79979__46__1 | -
3-deoxy-D-manno-octulosonic acid transferase | CMP-3-deoxy-D-manno-octulosonate + KDO-lipid IV(A) => H+ + CMP + KDO(2)-lipid IV(A) | cytoplasm | 2.4.99.13 | G_AXA79979__46__1 | -
Endotoxin Synthesis (lauroyl transferase) | Dodecanoyl-ACP (n-C12:0ACP) + KDO(2)-lipid IV(A) => KDO(2)-lipid IV(A) with laurate + Acyl carrier protein | cytoplasm | 2.3.1.241 | G_AXA79948__46__1 or G_AXA79948__46__1 | -
Endotoxin Synthesis (myristoyl transferase) | KDO(2)-lipid IV(A) with laurate + Myristoyl-ACP (n-C14:0ACP) => KDO(2)-lipid (A) + Acyl carrier protein | cytoplasm | 2.3.1.243 | G_AXA79949__46__1 | -
Lipid A transport via ABC system (periplasm) | KDO(2)-lipid (A) [cytoplasm] + ATP [cytoplasm] + H2O [cytoplasm] => H+ [cytoplasm] + ADP [cytoplasm] + Phosphate [cytoplasm] + KDO(2)-lipid (A) [periplasm] | several | - | G_AXA76614__46__1 | -
Lipid A transport via ABC system (periplasm to extracellular) | KDO(2)-lipid (A) [periplasm] + ATP [cytoplasm] + H2O [cytoplasm] => H+ [cytoplasm] + ADP [cytoplasm] + Phosphate [cytoplasm] + KDO(2)-lipid (A) [extracellular] | several | - | (G_AXA79245__46__1 or G_AXA79245__46__1) and G_AXA76907__46__1 and G_AXA76908__46__1 and G_AXA76227__46__1 and G_AXA75579__46__1 and G_AXA76909__46__1 and G_AXA75806__46__1 | -
Lipid A:hexadecanoate transferase (n-C16:0) (extracellular membrane) | H+ + KDO(2)-lipid (A) + Hexadecanoate (n-C16:0) => Hepta-acylated KDO(2)-lipid (A) + H2O | extracellular | - | G_AXA75765__46__1 | -
Endotoxin Synthesis (palmitoleoyl ACP) | Cis-hexadec-9-enoyl-[acyl-carrier protein] (n-C16:1) + KDO(2)-lipid IV(A) => KDO(2)-lipid IV(A) with palmitoleoyl + Acyl carrier protein | cytoplasm | - | G_AXA79949__46__1 | -
Endotoxin Synthesis (myristoyl transferase) | KDO(2)-lipid IV(A) with palmitoleoyl + Myristoyl-ACP (n-C14:0ACP) => Cold adapted KDO(2)-lipid (A) + Acyl carrier protein | cytoplasm | - | G_AXA79949__46__1 | -
Lipid (cold) A transport via ABC system (periplasm) | ATP [cytoplasm] + H2O [cytoplasm] + Cold adapted KDO(2)-lipid (A) [cytoplasm] => H+ [cytoplasm] + Cold adapted KDO(2)-lipid (A) [periplasm] + ADP [cytoplasm] + Phosphate [cytoplasm] | several | - | G_AXA76614__46__1 | -
Cold lipid A transport via ABC system (periplasm to extracellular) | Cold adapted KDO(2)-lipid (A) [periplasm] + ATP [cytoplasm] + H2O [cytoplasm] => H+ [cytoplasm] + ADP [cytoplasm] + Cold adapted KDO(2)-lipid (A) [extracellular] + Phosphate [cytoplasm] | several | - | G_AXA76907__46__1 | -
3-deoxy -D-manno-octulosonic -acid 8-phosphate synthase | Phosphoenolpyruvate + H2O + D-Arabinose 5-phosphate => Phosphate + 3-Deoxy-D-manno-octulosonate 8-phosphate | cytoplasm | 2.5.1.55 | G_AXA78513__46__1 | -
3-deoxy-manno-octulosonate-8-phosphatase | H2O + 3-Deoxy-D-manno-octulosonate 8-phosphate => Phosphate + 3-Deoxy-D-manno-2-octulosonate | cytoplasm | 3.1.3.45 | G_AXA76910__46__1 | -
3-deoxy-manno-octulosonate cytidylyltransferase | CTP + 3-Deoxy-D-manno-2-octulosonate => Diphosphate + CMP-3-deoxy-D-manno-octulosonate | cytoplasm | 2.7.7.38 | G_AXA78592__46__1 | -

Genes: G_AXA79159__46__1, G_AXA77484__46__1, G_AXA78592__46__1, G_AXA79948__46__1, G_AXA79949__46__1, G_AXA75817__46__1, G_AXA76353__46__1, G_AXA75467__46__1, G_AXA76352__46__1, G_AXA76910__46__1, G_AXA75753__46__1, G_AXA75765__46__1, G_AXA76607__46__1, G_AXA76614__46__1, G_AXA76609__46__1, G_AXA79932__46__1, G_AXA76907__46__1, G_AXA76433__46__1, G_AXA76896__46__1, G_AXA77481__46__1, G_AXA75680__46__1, G_AXA74988__46__1, G_AXA79245__46__1, G_AXA76908__46__1, G_AXA76227__46__1, G_AXA75579__46__1, G_AXA76909__46__1, G_AXA75806__46__1, G_AXA77483__46__1, G_AXA76694__46__1, G_AXA78513__46__1, G_AXA80532__46__1, G_AXA79979__46__1, G_AXA78589__46__1